siroheme biosynthesis in an organism or community that the file does not name
Subsystem of Generated from BioCyc Pathway/Genome Database (eriwitt/HelpColForPTools), a genome-scale metabolic model of an organism or community that the file does not name. It holds 4 reactions and 2 genes.

1. S-adenosyl-L-methionine:uroporphyrinogen-III C-methyltransferase (UROPORIIIMETHYLTRANSA-RXN)
   S-adenosyl-L-methionine + uroporphyrinogen-III -> H+ + S-adenosyl-L-homocysteine + precorrin-1  (CCO-CYTOSOL)
   Genes: Swol_0687

2. S-adenosyl-L-methionine:precorrin-1 C-methyltransferase (RXN-8675)
   S-adenosyl-L-methionine + precorrin-1 -> S-adenosyl-L-homocysteine + precorrin-2  (CCO-CYTOSOL)
   Genes: Swol_0687

3. S-Adenosyl-L-methionine:uroporphyrin-III C-methyltransferase (DIMETHUROPORDEHYDROG-RXN), EC 1.3.1.76
   precorrin-2 + NAD+ -> 2 H+ + sirohydrochlorin + NADH  (CCO-CYTOSOL)
   Genes: Swol_0683

4. S-Adenosyl-L-methionine:uroporphyrin-III C-methyltransferase (SIROHEME-FERROCHELAT-RXN), EC 4.99.1.4
   sirohydrochlorin + Fe2+ -> 2 H+ + siroheme  (CCO-CYTOSOL)
   Genes: Swol_0683

Genes: Swol_0683, Swol_0687